Pathway: Teichoic acid biosynthesis - Stenotrophomonas maltophilia R551-3
KEGG pathway smt00552
Organism: Stenotrophomonas maltophilia R551-3 (Prokaryotes > Bacteria > other Gammaproteobacteria > Stenotrophomonas)
Genes are placed on KEGG's reference pathway by orthology. The organism may not use every step.
Class: Metabolism > Glycan biosynthesis and metabolism

Teichoic acids (TAs) are a class of cell surface glycopolymers found in the cell wall of Gram-positive bacteria. They are anionic polymers consisting of glycerol phosphate (GroP) or ribitol phosphate (RboP) repeat units linked by phosphodiester bonds. There are two types of teichoic acids: wall teichoic acid (WTA), which is attached to peptidoglycan by a disaccharide linkage unit, and lipoteichoic acid (LTA), which is attached to the plasma membrane by the Glc-DAG anchor. The repat units of both WTA and LTA may further be modified by glycosyl residues and/or D-alanine esters, generating structural variations.

## Reactions
di-trans,poly-cis-Undecaprenyl diphosphate => di-trans,poly-cis-Undecaprenyl phosphate. di-trans,poly-cis-Undecaprenyl diphosphate + H2O <=> di-trans,poly-cis-Undecaprenyl phosphate + Orthophosphate (R05627, EC 3.6.1.27). Catalysed by undecaprenyl-diphosphatase: Smal_0108; undecaprenyl-diphosphatase: Smal_0817.
